One subsystem of lane121s003954_shovill (franciscozorrilla/soil_auxo), a genome-scale metabolic model of an organism or community that the file does not name: 22 reactions and 16 genes.
The model file names no subsystems; reactions are grouped by the subsystem or pathway that their identifiers have in BiGG, VMH, KEGG or MetaCyc, so a group may be only a fragment of its pathway.

reaction | equation | compartment | EC | gene rule | PMID
1 2 dihydroxy 3 keto 5 methylthiopentene dioxygenase  2 keto 4 methylthiobutyrate | 1 2 dihydroxy 3 keto 5 methylthiopentene + O2 => 2-keto-4-methylthiobutyrate + Formate | cytosol | - | contig00001_23 | -
Homoserine O trans acetylase | Acetyl-CoA + L-Homoserine => O Acetyl L homoserine + CoA | cytosol | 2.3.1.31 | contig00013_1 | -
O acetylhomoserine  thiol  lyase | O Acetyl L homoserine + Hydrogen sulfide => Acetate + H+ + L-Homocysteine | cytosol | 2.5.1.49 | contig00013_1 | -
Cystathionine beta synthase | L-Homocysteine + L-Serine => L-Cystathionine + H2O | cytosol | 4.2.1.22 | contig00002_95 | -
Cystathionine g lyase | L-Cystathionine + H2O => 2-Oxobutanoate + L-Cysteine + Ammonium | cytosol | 4.4.1.1 | contig00002_94 | -
O-succinylhomoserine lyase (L-cysteine) | L-Cysteine + O-Succinyl-L-homoserine => L-Cystathionine + H+ + Succinate | cytosol | 2.5.1.48 | contig00013_1 or contig00035_3 | -
Cystathionine b-lyase | L-Cystathionine + H2O => L-Homocysteine + Ammonium + Pyruvate | cytosol | 4.4.1.8 | contig00012_13 or contig00035_2 | -
Homocysteine S-methyltransferase | S-Adenosyl-L-methionine + L-Homocysteine => S-Adenosyl-L-homocysteine + H+ + L-Methionine | cytosol | 2.1.1.10 | contig00038_5 | -
S-adenosylhomocysteine nucleosidase | S-Adenosyl-L-homocysteine + H2O => Adenine + S-Ribosyl-L-homocysteine | cytosol | 3.2.2.9 | contig00002_96 | -
S-ribosylhomocysteine cleavage enzyme | S-Ribosyl-L-homocysteine => 4,5-dihydroxy-2,3-pentanedione + L-Homocysteine | cytosol | 4.4.1.21 | contig00031_18 | -
4,5-dihydroxy-2,3-pentanedione cyclization (spontaneous) | 4,5-dihydroxy-2,3-pentanedione => H2O + 4-hydroxy-5-methyl-3(2H)-furanone | cytosol | - | none (spontaneous) | -
Methionine synthase | 5-Methyltetrahydrofolate + L-Homocysteine => H+ + L-Methionine + 5,6,7,8-Tetrahydrofolate | cytosol | 2.1.1.13 | contig00007_74 or contig00028_10 | -
Methionine adenosyltransferase | ATP + H2O + L-Methionine => S-Adenosyl-L-methionine + Phosphate + Diphosphate | cytosol | 2.5.1.6 | contig00015_11 | -
Cytosine 5 methyltransferase | S-Adenosyl-L-methionine + Cytosine <=> 5-Methylcytosine + S-Adenosyl-L-homocysteine + H+ | cytosol | 2.1.1.37 | - | -
Methionine oxidation (spontaneous) | Hydrogen peroxide + L-Methionine => H2O + L-Methionine Sulfoxide | cytosol | - | none (spontaneous) | -
L-methionine-S-oxide reductase | L-Methionine Sulfoxide + Reduced thioredoxin => H2O + L-Methionine + Oxidized thioredoxin | cytosol | 1.8.4.13, 1.8.4.14 | contig00002_242 or contig00010_83 | -
Methionine oxidation 2 (spontaneous) | Hydrogen peroxide + L-Methionine => H2O + L-methionine-R-sulfoxide | cytosol | - | none (spontaneous) | -
L-methionine-R-sulfoxide reductase | L-methionine-R-sulfoxide + Reduced thioredoxin => H2O + L-Methionine + Oxidized thioredoxin | cytosol | 1.8.4.14 | contig00002_242 or contig00010_83 | -
O succinylhomoserine lyase  H2S | Hydrogen sulfide + O-Succinyl-L-homoserine <=> L-Homocysteine + Succinate + H+ | cytosol | 2.5.1.-, 2.5.1.48 | contig00035_3 | -
O-succinylhomoserine lyase (H2S) | Hydrogen sulfide + O-Succinyl-L-homoserine <=> H+ + L-Homocysteine + Succinate | cytosol | 2.5.1.-, 2.5.1.48 | contig00013_1 | -
Homoserine O-succinyltransferase | L-Homoserine + Succinyl-CoA => CoA + O-Succinyl-L-homoserine | cytosol | 2.3.1.46 | contig00017_40 | -
O succinylhomoserine lyase  elimination   reversible | H2O + O-Succinyl-L-homoserine => 2-Oxobutanoate + H+ + Ammonium + Succinate | cytosol | 2.5.1.48, 4.2.99.9 | contig00035_3 | -

Subsystem: Methionine Metabolism